A KEGG organism pathway
Organism: Pasteurella multocida subsp. multocida Pm70 (Prokaryotes > Bacteria > other Gammaproteobacteria > Pasteurella)
Genes are placed on KEGG's reference pathway by orthology. The organism may not use every step.

Reaction sequence 1
Step 1: 3,4-Dihydroxyphenylacetate <=> 2-Hydroxy-5-carboxymethylmuconate semialdehyde. 3,4-Dihydroxyphenylacetate + Oxygen <=> 2-Hydroxy-5-carboxymethylmuconate semialdehyde (R03303, EC 1.13.11.15). Catalysed by 3,4-dihydroxyphenylacetate 2,3-dioxygenase: hpaD (PM1531).
Step 2: 2-Hydroxy-5-carboxymethylmuconate semialdehyde <=> 5-Carboxymethyl-2-hydroxymuconate. 2-Hydroxy-5-carboxymethylmuconate semialdehyde + NAD+ + H2O <=> 5-Carboxymethyl-2-hydroxymuconate + NADH + H+ (R04418, EC 1.2.1.60). Catalysed by 5-carboxymethyl-2-hydroxymuconic-semialdehyde dehydrogenase: hpaE (PM1530).
Step 3: 5-Carboxymethyl-2-hydroxymuconate <=> 5-Carboxy-2-oxohept-3-enedioate (R04379, EC 5.3.3.10). Catalysed by 5-carboxymethyl-2-hydroxymuconate isomerase: hpaF (PM1532).
Step 4: 5-Carboxy-2-oxohept-3-enedioate => 2-Hydroxyhepta-2,4-dienedioate. 5-Carboxy-2-oxohept-3-enedioate <=> 2-Hydroxyhepta-2,4-dienedioate + CO2 (R04380, EC 4.1.1.68). Catalysed by 5-oxopent-3-ene-1,2,5-tricarboxylate decarboxylase / 2-hydroxyhepta-2,4-diene-1,7-dioate isomerase: hpaG_1 (PM1528), hpaG_2 (PM1529).
Step 5: 2-Hydroxyhepta-2,4-dienedioate <=> 2-Oxohept-3-enedioate. 2-Oxohept-3-enedioate <=> 2-Hydroxyhepta-2,4-dienedioate (R04134, EC 5.3.3.-). Catalysed by 5-oxopent-3-ene-1,2,5-tricarboxylate decarboxylase / 2-hydroxyhepta-2,4-diene-1,7-dioate isomerase: hpaG_1, hpaG_2.

Further reactions
  L-Tyrosine <=> 3-(4-Hydroxyphenyl)pyruvate. L-Tyrosine + 2-Oxoglutarate <=> 3-(4-Hydroxyphenyl)pyruvate + L-Glutamate (R00734, EC 2.6.1.1, 2.6.1.9). Catalysed by aspartate aminotransferase: aspC (PM0621); histidinol-phosphate aminotransferase: hisH_1 (PM0838), hisC (PM1199).
  L-Tyrosine <=> Phenol. L-Tyrosine + H2O <=> Phenol + Pyruvate + Ammonia (R00728, EC 4.1.99.2). Catalysed by tyrosine phenol-lyase: PM0811.
  4-Hydroxyphenylacetate => 3,4-Dihydroxyphenylacetate. 4-Hydroxyphenylacetate + Oxygen + NADH + H+ <=> 3,4-Dihydroxyphenylacetate + NAD+ + H2O (R02698, EC 1.14.14.9). Catalysed by 4-hydroxyphenylacetate 3-monooxygenase: PM1523; flavin reductase (NADH): PM1522.
  2-Hydroxyhepta-2,4-dienedioate => 2,4-Dihydroxyhept-2-enedioate. 2-Hydroxyhepta-2,4-dienedioate + H2O <=> 2,4-Dihydroxyhept-2-enedioate (R06897, EC 4.2.1.-). Catalysed by 2-oxo-hept-3-ene-1,7-dioate hydratase: hpaH (PM1534).
  2,4-Dihydroxyhept-2-enedioate => Succinate semialdehyde. Succinate semialdehyde + Pyruvate <=> 2,4-Dihydroxyhept-2-enedioate (R01647, EC 4.1.2.52). Catalysed by 4-hydroxy-2-oxoheptanedioate aldolase: hpaI (PM1535).
  Succinate semialdehyde => Succinate. Succinate semialdehyde + NAD+ + H2O <=> Succinate + NADH + H+ (R00713, EC 1.2.1.16). Catalysed by succinate-semialdehyde dehydrogenase / glutarate-semialdehyde dehydrogenase: attK (PM1536).
  Succinate semialdehyde => Succinate. Succinate semialdehyde + NADP+ + H2O <=> Succinate + NADPH + H+ (R00714, EC 1.2.1.16, 1.2.1.79). Catalysed by succinate-semialdehyde dehydrogenase / glutarate-semialdehyde dehydrogenase: attK.
  2-Oxohept-3-enedioate => 2,4-Dihydroxyhept-2-enedioate. 2-Oxohept-3-enedioate + H2O <=> 2,4-Dihydroxyhept-2-enedioate (R04132, EC 4.2.1.-). Catalysed by 2-oxo-hept-3-ene-1,7-dioate hydratase: hpaH.
  3-Hydroxyphenylacetate => 3,4-Dihydroxyphenylacetate. 3-Hydroxyphenylacetate + Oxygen + NADH + H+ <=> 3,4-Dihydroxyphenylacetate + NAD+ + H2O (R03299, EC 1.14.14.9). Catalysed by 4-hydroxyphenylacetate 3-monooxygenase: PM1523; flavin reductase (NADH): PM1522.
  3,4-Dihydroxyphenylethyleneglycol <=> 3,4-Dihydroxymandelaldehyde. 3,4-Dihydroxyphenylethyleneglycol + NAD+ <=> 3,4-Dihydroxymandelaldehyde + NADH + H+ (R04880, EC 1.1.1.1). Catalysed by acetaldehyde dehydrogenase / alcohol dehydrogenase: adh2 (PM1453).

The pathway described above: Tyrosine metabolism - Pasteurella multocida subsp. multocida Pm70
KEGG pathway pmu00350
Class: Metabolism > Amino acid metabolism

Modules complete in this genome
  Homoprotocatechuate degradation, homoprotocatechuate => 2-oxohept-3-enedioate (M00533)
